Path2Models BMID000000141397: Aminoacyl-tRNA biosynthesis
Organism: Syntrophothermus lipocalidus (strain DSM 12680 / TGB-C1)
27 reactions and 52 genes.
The model assigns no subsystems; reactions are grouped by the KEGG pathway of their KEGG reaction, so a group may be only a fragment of its pathway. Arrows are two-way because the pipeline did not curate directions.

1. selenophosphate:L-seryl-tRNASec selenium transferase (MNXR55909_i), EC 2.9.1.1
   H(+) + phosphate + L-selenocysteinyl-tRNA(Sec) <-> selenophosphate + L-seryl-tRNA(Sec)  (intracellular)
   Genes: Slip_2367 or MetaCyc_GHUR_2423_MONOMER

2. L-serine:tRNASec ligase (AMP-forming) (MNXR60695_i), EC 6.1.1.11
   H(+) + ATP + L-serine + tRNA(Sec) <-> diphosphate(3-) + AMP + L-seryl-tRNA(Sec)  (intracellular)
   Genes: Slip_0011 or MetaCyc_GHUR_11_MONOMER

3. L-Isoleucine:tRNA(Ile) ligase (AMP-forming) (MNXR48610_i), EC 6.1.1.5
   H(+) + diphosphate(3-) + AMP + L-isoleucyl-tRNA(Ile) <-> L-isoleucine zwitterion + ATP + tRNA(Ile)  (intracellular)
   Genes: Slip_0827 or MetaCyc_GHUR_846_MONOMER

4. L-Histidine:tRNA(His) ligase (AMP-forming) (MNXR48609_i), EC 6.1.1.21
   H(+) + diphosphate(3-) + AMP + L-histidyl-tRNA(His) <-> L-histidine zwitterion + ATP + tRNA(His)  (intracellular)
   Genes: Slip_0774 or MetaCyc_GHUR_623_MONOMER or MetaCyc_GHUR_792_MONOMER

5. L-Phenylalanine:tRNA(Ala) ligase (AMP-forming) (MNXR48614_i), EC 6.1.1.20
   H(+) + diphosphate(3-) + AMP + L-phenylalanyl-tRNA(Phe) <-> ATP + tRNA(Phe) + L-phenylalanine  (intracellular)
   Genes: Slip_1490 or Slip_1491 or MetaCyc_GHUR_1515_MONOMER or MetaCyc_GHUR_1516_MONOMER

6. L-Arginine:tRNA(Arg) ligase (AMP-forming) (MNXR48603_i), EC 6.1.1.19
   2 H(+) + diphosphate(3-) + AMP + Arg-tRNA(Arg) <-> ATP + L-argininium(1+) + tRNA(Arg)  (intracellular)
   Genes: Slip_2319 or MetaCyc_GHUR_2372_MONOMER

7. L-Glutamine:tRNA(Gln) ligase (AMP-forming) (MNXR35885_i), EC 6.1.1.18
   H(+) + diphosphate(3-) + AMP + Gln-tRNA(Gln) <-> ATP + L-glutamine zwitterion + tRNA(Gln)  (intracellular)
   Genes: Slip_2326 or MetaCyc_GHUR_2379_MONOMER

8. Glu-tRNA(Gln):L-glutamine amido-ligase(ADP-forming) (MNXR59559_i), EC 6.3.5.7
   H2O + ATP + L-glutamine zwitterion + L-glutamyl-tRNA(Glu) <-> 2 H(+) + ADP + L-glutamate + Gln-tRNA(Gln) + phosphate  (intracellular)
   Genes: Slip_0505 or Slip_0506 or Slip_0507 or MetaCyc_GHUR_518_MONOMER or MetaCyc_GHUR_519_MONOMER or MetaCyc_GHUR_520_MONOMER

9. L-Glutamate:tRNA(Gln) ligase (AMP-forming) (MNXR59509_i), EC 6.1.1.24
   H(+) + ATP + tRNA(Gln) + L-glutamate <-> diphosphate(3-) + AMP + L-glutamyl-tRNA(Glu)  (intracellular)
   Genes: Slip_2261 or MetaCyc_GHUR_2314_MONOMER

10. L-glutamate:tRNA(Glu) ligase (AMP-forming) (MNXR48752_i), EC 6.1.1.17, 6.1.1.24
   ATP + L-glutamate + tRNA(Glu) <-> diphosphate(3-) + AMP + L-glutamyl-tRNA(Glu)  (intracellular)
   Genes: Slip_2261 or MetaCyc_GHUR_2314_MONOMER

11. L-Cysteine:tRNA(Cys) ligase (AMP-forming) (MNXR55176_i), EC 6.1.1.16
   H(+) + ATP + L-cysteine zwitterion + tRNA(Cys) <-> diphosphate(3-) + AMP + L-cysteinyl-tRNA(Cys)  (intracellular)
   Genes: Slip_2259 or MetaCyc_GHUR_2312_MONOMER

12. glycine:tRNA(Gly) ligase (AMP-forming) (MNXR48608_i), EC 6.1.1.14
   H(+) + diphosphate(3-) + AMP + glycyl-tRNA(Gly) <-> glycine + ATP + tRNA(Gly)  (intracellular)
   Genes: Slip_1628 or Slip_1629 or MetaCyc_GHUR_1664_MONOMER or MetaCyc_GHUR_1665_MONOMER

13. L-Aspartate:tRNA(Asp) ligase (AMP-forming) (MNXR55086_i), EC 6.1.1.12, 6.1.1.23
   ATP + L-aspartate(1-) + tRNA(Asp) <-> diphosphate(3-) + AMP + L-aspartyl-tRNA(Asn)  (intracellular)
   Genes: Slip_0775 or MetaCyc_GHUR_793_MONOMER

14. Asp-tRNA(Asn):L-glutamine amido-ligase (ADP-forming) (MNXR36000_i), EC 6.3.5.6
   H2O + ATP + L-glutamine zwitterion + L-aspartyl-tRNA(Asn) <-> 2 H(+) + ADP + L-glutamate + Asn-tRNA(Asn) + phosphate  (intracellular)
   Genes: Slip_0505 or Slip_0506 or Slip_0507 or MetaCyc_GHUR_518_MONOMER or MetaCyc_GHUR_519_MONOMER or MetaCyc_GHUR_520_MONOMER

15. L-Asparagine:tRNA(Asn) ligase (AMP-forming) (MNXR48605_i), EC 6.1.1.22
   H(+) + diphosphate(3-) + AMP + Asn-tRNA(Asn) <-> L-asparagine zwitterion + ATP + tRNA(Asn)  (intracellular)

16. L-Aspartate:tRNAAsp ligase (AMP-forming) (MNXR48604_i), EC 6.1.1.-, 6.1.1.23
   ATP + L-aspartate(1-) + tRNA(Asn) <-> diphosphate(3-) + AMP + L-aspartyl-tRNA(Asn)  (intracellular)

17. L-Serine:tRNA(Ser) ligase (AMP-forming) (MNXR48615_i), EC 6.1.1.11
   H(+) + diphosphate(3-) + AMP + L-seryl-tRNA(Ser) <-> ATP + L-serine + tRNA(Ser)  (intracellular)
   Genes: Slip_0011 or MetaCyc_GHUR_11_MONOMER

18. L-Methionine:tRNAMet ligase (AMP-forming) (MNXR48613_i), EC 6.1.1.10
   H(+) + diphosphate(3-) + AMP + Met-tRNA(Met) <-> ATP + L-methionine zwitterion + tRNA(Met)  (intracellular)
   Genes: Slip_0054 or MetaCyc_GHUR_64_MONOMER

19. L-Valine:tRNAVal ligase (AMP-forming) (MNXR50045_i), EC 6.1.1.9
   H(+) + diphosphate(3-) + AMP + L-valyl-tRNA(Val) <-> L-valine zwitterion + ATP + tRNA(Val)  (intracellular)
   Genes: Slip_0680 or MetaCyc_GHUR_693_MONOMER

20. L-Alanine:tRNA(Ala) ligase (AMP-forming) (MNXR39686_i), EC 6.1.1.7
   H(+) + diphosphate(3-) + AMP + Ala-tRNA(Ala) <-> ATP + L-alanine zwitterion + tRNA(Ala)  (intracellular)
   Genes: Slip_0356 or MetaCyc_GHUR_368_MONOMER

21. L-Lysine:tRNALys ligase (AMP-forming) (MNXR55679_i), EC 6.1.1.6
   H(+) + ATP + L-lysinium(1+) + MNXM95609 <-> diphosphate(3-) + AMP + L-lysyl-tRNA(Lys)  (intracellular)
   Genes: Slip_0150 or MetaCyc_GHUR_160_MONOMER

22. L-Leucine:tRNA(Leu) ligase (AMP-forming) (MNXR48611_i), EC 6.1.1.4
   H(+) + diphosphate(3-) + AMP + Leu-tRNA(Leu) <-> L-leucine zwitterion + ATP + tRNA(Leu)  (intracellular)
   Genes: Slip_1669 or MetaCyc_GHUR_1705_MONOMER

23. L-Threonine:tRNA(Thr) ligase (AMP-forming) (MNXR48616_i), EC 6.1.1.3
   H(+) + diphosphate(3-) + AMP + L-threonyl-tRNA(Thr) <-> L-threonine zwitterion + ATP + tRNA(Thr)  (intracellular)
   Genes: Slip_1498 or MetaCyc_GHUR_1523_MONOMER

24. L-Tryptophan -tRNA(Trp) ligase (AMP-forming) (MNXR48617_i), EC 6.1.1.2
   H(+) + diphosphate(3-) + AMP + L-tryptophyl-tRNA(Trp) <-> ATP + tRNA(Trp) + L-tryptophan zwitterion  (intracellular)
   Genes: Slip_0538 or MetaCyc_GHUR_551_MONOMER

25. L-Tyrosine:tRNA(Tyr) ligase (AMP-forming) (MNXR39679_i), EC 6.1.1.1
   H(+) + diphosphate(3-) + AMP + L-tyrosyl-tRNA(Tyr) <-> ATP + L-tyrosine zwitterion + tRNA(Tyr)  (intracellular)
   Genes: Slip_0722 or MetaCyc_GHUR_735_MONOMER

26. L-proline:tRNA(Pro) ligase (AMP-forming) (MNXR39691_i), EC 6.1.1.15
   H(+) + diphosphate(3-) + AMP + L-prolyl-tRNA(Pro) <-> L-proline + ATP + tRNA(Pro)  (intracellular)
   Genes: Slip_0996 or MetaCyc_GHUR_1015_MONOMER

27. 10-Formyltetrahydrofolate:L-methionyl-tRNA N-formyltransferase (MNXR55425_i), EC 2.1.2.9
   (6S)-5,6,7,8-tetrahydrofolate + N-formylmethionyl-tRNA(fMet) <-> 10-formyltetrahydrofolate(2-) + Met-tRNA(Met)  (intracellular)
   Genes: Slip_0860